One subsystem of iHN637_Fructose (FrekMown/chemocobra), a genome-scale metabolic model of an organism or community that the file does not name: 57 reactions and 11 genes.
The model file names no subsystems; reactions are grouped by the subsystem or pathway that their identifiers have in BiGG, VMH, KEGG or MetaCyc, so a group may be only a fragment of its pathway.

reaction | equation | compartment | EC | gene rule | PMID
Diacylglycerol kinase (n-C12:0) | 1,2-Diacyl-sn-glycerol (didodecanoyl, n-C12:0) + ATP → ADP + H+ + 1,2-didodecanoyl-sn-glycerol 3-phosphate | cytosol | - | CLJU_RS03985 | -
CDP-diacylglycerol synthetase (n-C12:0) | CTP + H+ + 1,2-didodecanoyl-sn-glycerol 3-phosphate → CDP-1,2-didodecanoylglycerol + Diphosphate | cytosol | 2.7.7.41 | CLJU_RS06465 | -
Phosphatidylglycerol synthase (n-C12:0) | CDP-1,2-didodecanoylglycerol + Glycerol 3-phosphate → CMP + H+ + Phosphatidylglycerophosphate (didodecanoyl, n-C12:0) | cytosol | 2.7.8.5 | CLJU_RS06515 | -
Phosphatidylglycerol phosphate phosphatase (n-C14:0) | H2O + Phosphatidylglycerophosphate (didodecanoyl, n-C12:0) → Phosphatidylglycerol (didodecanoyl, n-C12:0) + Phosphate | cytosol | 3.1.3.27 | - | -
Cardiolipin synthase (n-C12:0) | 2 Phosphatidylglycerol (didodecanoyl, n-C12:0) ⇌ Cardiolipin (tetradodecanoyl, n-C12:0) + Glycerol | cytosol | - | CLJU_RS14325 or CLJU_RS04385 | -
Cardiolipin synthase (n-C14:0) | 2 Phosphatidylglycerol (ditetradecanoyl, n-C14:0) ⇌ Cardiolipin (tetratetradecanoyl, n-C14:0) + Glycerol | cytosol | - | CLJU_RS14325 or CLJU_RS04385 | -
Cardiolipin synthase (n-C16:0) | 2 Phosphatidylglycerol (dihexadecanoyl, n-C16:0) ⇌ Cardiolipin (tetrahexadecanoyl, n-C16:0) + Glycerol | cytosol | - | CLJU_RS14325 or CLJU_RS04385 | -
Cardiolipin synthase (n-C16:1) | 2 Phosphatidylglycerol (dihexadec-9-enoyl, n-C16:1) ⇌ Cardiolipin (tetrahexadec-9-enoyl, n-C16:1) + Glycerol | cytosol | - | CLJU_RS14325 or CLJU_RS04385 | -
Cardiolipin synthase (n-C18:0) | 2 Phosphatidylglycerol (dioctadecanoyl, n-C18:0) ⇌ Cardiolipin (tetraoctadecanoyl, n-C18:0) + Glycerol | cytosol | - | CLJU_RS14325 or CLJU_RS04385 | -
Cardiolipin synthase (n-C18:1) | 2 Phosphatidylglycerol (dioctadec-11-enoyl, n-C18:1) ⇌ Cardiolipin (tetraoctadec-11-enoyl, n-C18:1) + Glycerol | cytosol | - | CLJU_RS04385 or CLJU_RS14325 | -
Phosphatidylserine syntase (n-C12:0) | CDP-1,2-didodecanoylglycerol + L-Serine → CMP + H+ + Phosphatidylserine (didodecanoyl, n-C12:0) | cytosol | 2.7.8.8 | CLJU_RS01425 | -
Phosphatidylserine decarboxylase (n-C12:0) | H+ + Phosphatidylserine (didodecanoyl, n-C12:0) → CO2 + Phosphatidylethanolamine (didodecanoyl, n-C12:0) | cytosol | 4.1.1.65 | CLJU_RS00340 | -
Diacylglycerol kinase (n-C14:0) | 1,2-Diacyl-sn-glycerol (ditetradecanoyl, n-C14:0) + ATP → ADP + H+ + 1,2-ditetradecanoyl-sn-glycerol 3-phosphate | cytosol | - | CLJU_RS03985 | -
CDP-diacylglycerol synthetase (n-C14:0) | CTP + H+ + 1,2-ditetradecanoyl-sn-glycerol 3-phosphate → CDP-1,2-ditetradecanoylglycerol + Diphosphate | cytosol | 2.7.7.41 | CLJU_RS06465 | -
Phosphatidylglycerol synthase (n-C14:0) | CDP-1,2-ditetradecanoylglycerol + Glycerol 3-phosphate → CMP + H+ + Phosphatidylglycerophosphate (ditetradecanoyl, n-C14:0) | cytosol | - | CLJU_RS06515 | -
Phosphatidylglycerol phosphate phosphatase (n-C14:0) | H2O + Phosphatidylglycerophosphate (ditetradecanoyl, n-C14:0) → Phosphatidylglycerol (ditetradecanoyl, n-C14:0) + Phosphate | cytosol | - | - | -
Phosphatidylserine syntase (n-C14:0) | CDP-1,2-ditetradecanoylglycerol + L-Serine → CMP + H+ + Phosphatidylserine (ditetradecanoyl, n-C14:0) | cytosol | - | CLJU_RS01425 | -
Phosphatidylserine decarboxylase (n-C14:0) | H+ + Phosphatidylserine (ditetradecanoyl, n-C14:0) → CO2 + Phosphatidylethanolamine (ditetradecanoyl, n-C14:0) | cytosol | - | CLJU_RS00340 | -
Diacylglycerol kinase (n-C16:0) | 1,2-Diacyl-sn-glycerol (dihexadecanoyl, n-C16:0) + ATP → ADP + H+ + 1,2-dihexadecanoyl-sn-glycerol 3-phosphate | cytosol | 2.7.1.107 | CLJU_RS03985 | -
CDP-diacylglycerol synthetase (n-C16:0) | CTP + H+ + 1,2-dihexadecanoyl-sn-glycerol 3-phosphate → CDP-1,2-dihexadecanoylglycerol + Diphosphate | cytosol | 2.7.7.41 | CLJU_RS06465 | -
Phosphatidylglycerol synthase (n-C16:0) | CDP-1,2-dihexadecanoylglycerol + Glycerol 3-phosphate → CMP + H+ + Phosphatidylglycerophosphate (dihexadecanoyl, n-C16:0) | cytosol | 2.7.8.5 | CLJU_RS06515 | -
Phosphatidylglycerol phosphate phosphatase (n-C16:0) | H2O + Phosphatidylglycerophosphate (dihexadecanoyl, n-C16:0) → Phosphatidylglycerol (dihexadecanoyl, n-C16:0) + Phosphate | cytosol | 3.1.3.27 | - | -
Phosphatidylserine syntase (n-C16:0) | CDP-1,2-dihexadecanoylglycerol + L-Serine → CMP + H+ + Phosphatidylserine (dihexadecanoyl, n-C16:0) | cytosol | 2.7.8.8 | CLJU_RS01425 | -
Phosphatidylserine decarboxylase (n-C16:0) | H+ + Phosphatidylserine (dihexadecanoyl, n-C16:0) → CO2 + Phosphatidylethanolamine (dihexadecanoyl, n-C16:0) | cytosol | 4.1.1.65 | CLJU_RS00340 | -
Diacylglycerol kinase (n-C16:1) | 1,2-Diacyl-sn-glycerol (dihexadec-9-enoyl, n-C16:1) + ATP → ADP + H+ + 1,2-dihexadec-9-enoyl-sn-glycerol 3-phosphate | cytosol | - | CLJU_RS03985 | -
CDP-diacylglycerol synthetase (n-C16:1) | CTP + H+ + 1,2-dihexadec-9-enoyl-sn-glycerol 3-phosphate → CDP-1,2-dihexadec-9-enoylglycerol + Diphosphate | cytosol | 2.7.7.41 | CLJU_RS06465 | -
Phosphatidylglycerol synthase (n-C16:1) | CDP-1,2-dihexadec-9-enoylglycerol + Glycerol 3-phosphate → CMP + H+ + Phosphatidylglycerophosphate (dihexadec-9-enoyl, n-C16:1) | cytosol | 2.7.8.5 | CLJU_RS06515 | -
Phosphatidylglycerol phosphate phosphatase (n-C16:1) | H2O + Phosphatidylglycerophosphate (dihexadec-9-enoyl, n-C16:1) → Phosphatidylglycerol (dihexadec-9-enoyl, n-C16:1) + Phosphate | cytosol | 3.1.3.27 | - | -
Phosphatidylserine syntase (n-C16:1) | CDP-1,2-dihexadec-9-enoylglycerol + L-Serine → CMP + H+ + Phosphatidylserine (dihexadec-9-enoyl, n-C16:1) | cytosol | 2.7.8.8 | CLJU_RS01425 | -
Phosphatidylserine decarboxylase (n-C16:1) | H+ + Phosphatidylserine (dihexadec-9-enoyl, n-C16:1) → CO2 + Phosphatidylethanolamine (dihexadec-9enoyl, n-C16:1) | cytosol | 4.1.1.65 | CLJU_RS00340 | -
Diacylglycerol kinase (n-C18:0) | 1,2-Diacyl-sn-glycerol (dioctadecanoyl, n-C18:0) + ATP → ADP + H+ + 1,2-dioctadecanoyl-sn-glycerol 3-phosphate | cytosol | - | CLJU_RS03985 | -
CDP-diacylglycerol synthetase (n-C18:0) | CTP + H+ + 1,2-dioctadecanoyl-sn-glycerol 3-phosphate → CDP-1,2-dioctadecanoylglycerol + Diphosphate | cytosol | 2.7.7.41 | CLJU_RS06465 | -
Phosphatidylglycerol synthase (n-C18:0) | CDP-1,2-dioctadecanoylglycerol + Glycerol 3-phosphate → CMP + H+ + Phosphatidylglycerophosphate (dioctadecanoyl, n-C18:0) | cytosol | 2.7.8.5 | CLJU_RS06515 | -
Phosphatidylglycerol phosphate phosphatase (n-C18:0) | H2O + Phosphatidylglycerophosphate (dioctadecanoyl, n-C18:0) → Phosphatidylglycerol (dioctadecanoyl, n-C18:0) + Phosphate | cytosol | 3.1.3.27 | - | -
Phosphatidylserine syntase (n-C18:0) | CDP-1,2-dioctadecanoylglycerol + L-Serine → CMP + H+ + Phosphatidylserine (dioctadecanoyl, n-C18:0) | cytosol | 2.7.8.8 | CLJU_RS01425 | -
Phosphatidylserine decarboxylase (n-C18:0) | H+ + Phosphatidylserine (dioctadecanoyl, n-C18:0) → CO2 + Phosphatidylethanolamine (dioctadecanoyl, n-C18:0) | cytosol | 4.1.1.65 | CLJU_RS00340 | -
Diacylglycerol kinase (n-C18:1) | 1,2-Diacyl-sn-glycerol (dioctadec-11-enoyl, n-C18:1) + ATP → ADP + H+ + 1,2-dioctadec-11-enoyl-sn-glycerol 3-phosphate | cytosol | - | CLJU_RS03985 | -
CDP-diacylglycerol synthetase (n-C18:1) | CTP + H+ + 1,2-dioctadec-11-enoyl-sn-glycerol 3-phosphate → CDP-1,2-dioctadec-11-enoylglycerol + Diphosphate | cytosol | 2.7.7.41 | CLJU_RS06465 | -
Phosphatidylglycerol synthase (n-C18:1) | CDP-1,2-dioctadec-11-enoylglycerol + Glycerol 3-phosphate → CMP + H+ + Phosphatidylglycerophosphate (dioctadec-11-enoyl, n-C18:1) | cytosol | 2.7.8.5 | CLJU_RS06515 | -
Phosphatidylglycerol phosphate phosphatase (n-C18:1) | H2O + Phosphatidylglycerophosphate (dioctadec-11-enoyl, n-C18:1) → Phosphatidylglycerol (dioctadec-11-enoyl, n-C18:1) + Phosphate | cytosol | 3.1.3.27 | - | -
Phosphatidylserine syntase (n-C18:1) | CDP-1,2-dioctadec-11-enoylglycerol + L-Serine → CMP + H+ + Phosphatidylserine (dioctadec-11-enoyl, n-C18:1) | cytosol | 2.7.8.8 | CLJU_RS01425 | -
Phosphatidylserine decarboxylase (n-C18:1) | H+ + Phosphatidylserine (dioctadec-11-enoyl, n-C18:1) → CO2 + Phosphatidylethanolamine (dioctadec-11-enoyl, n-C18:1) | cytosol | 4.1.1.65 | CLJU_RS00340 | -
Glycerophosphodiester phosphodiesterase (Glycerophosphocholine) | Sn-Glycero-3-phosphocholine + H2O → Choline + Glycerol 3-phosphate + H+ | cytosol | 3.1.4.2, 3.1.4.46 | CLJU_c21800 | -
Glycerol-3-phosphate acyltransferase (C12:0) | Dodecanoyl-ACP (n-C12:0ACP) + Glycerol 3-phosphate → 1-dodecanoyl-sn-glycerol 3-phosphate + Acyl carrier protein | cytosol | 2.3.1.15 | CLJU_RS06280 | -
1-tetradecanoyl-sn-glycerol 3-phosphate O-acyltransferase (n-C12:0) | 1-dodecanoyl-sn-glycerol 3-phosphate + Dodecanoyl-ACP (n-C12:0ACP) → Acyl carrier protein + 1,2-didodecanoyl-sn-glycerol 3-phosphate | cytosol | 2.3.1.51 | CLJU_RS19340 or CLJU_RS03245 | -
Glycerol-3-phosphate acyltransferase (C14:0) | Glycerol 3-phosphate + Myristoyl-ACP (n-C14:0ACP) → 1-tetradecanoyl-sn-glycerol 3-phosphate + Acyl carrier protein | cytosol | 2.3.1.15 | CLJU_RS06280 | -
1-tetradecanoyl-sn-glycerol 3-phosphate O-acyltransferase (n-C14:0) | 1-tetradecanoyl-sn-glycerol 3-phosphate + Myristoyl-ACP (n-C14:0ACP) → Acyl carrier protein + 1,2-ditetradecanoyl-sn-glycerol 3-phosphate | cytosol | 2.3.1.51 | CLJU_RS19340 or CLJU_RS03245 | -
Glycerol-3-phosphate acyltransferase (C16:0) | Glycerol 3-phosphate + Palmitoyl-ACP (n-C16:0ACP) → 1-hexadecanoyl-sn-glycerol 3-phosphate + Acyl carrier protein | cytosol | 2.3.1.15 | CLJU_RS06280 | -
1-hexadecanoyl-sn-glycerol 3-phosphate O-acyltransferase (n-C16:0) | 1-hexadecanoyl-sn-glycerol 3-phosphate + Palmitoyl-ACP (n-C16:0ACP) → Acyl carrier protein + 1,2-dihexadecanoyl-sn-glycerol 3-phosphate | cytosol | 2.3.1.51 | CLJU_RS19340 or CLJU_RS03245 | -
Glycerol-3-phosphate acyltransferase (C16:1) | Glycerol 3-phosphate + Cis-hexadec-9-enoyl-[acyl-carrier protein] (n-C16:1) → 1-hexadec-9-enoyl-sn-glycerol 3-phosphate + Acyl carrier protein | cytosol | 2.3.1.15 | CLJU_RS06280 | -
1-hexadec-7-enoyl-sn-glycerol 3-phosphate O-acyltransferase (n-C16:1) | 1-hexadec-9-enoyl-sn-glycerol 3-phosphate + Cis-hexadec-9-enoyl-[acyl-carrier protein] (n-C16:1) → Acyl carrier protein + 1,2-dihexadec-9-enoyl-sn-glycerol 3-phosphate | cytosol | 2.3.1.51 | CLJU_RS03245 or CLJU_RS19340 | -
Glycerol-3-phosphate acyltransferase (C18:0) | Glycerol 3-phosphate + Octadecanoyl-ACP (n-C18:0ACP) → 1-octadecanoyl-sn-glycerol 3-phosphate + Acyl carrier protein | cytosol | 2.3.1.15 | CLJU_RS06280 | -
1-octadecanoyl-sn-glycerol 3-phosphate O-acyltransferase (n-C18:0) | 1-octadecanoyl-sn-glycerol 3-phosphate + Octadecanoyl-ACP (n-C18:0ACP) → Acyl carrier protein + 1,2-dioctadecanoyl-sn-glycerol 3-phosphate | cytosol | 2.3.1.51 | CLJU_RS03245 or CLJU_RS19340 | -
Glycerol-3-phosphate acyltransferase (C18:1) | Glycerol 3-phosphate + Cis-octadec-11-enoyl-[acyl-carrier protein] (n-C18:1) → 1-octadec-11-enoyl-sn-glycerol 3-phosphate + Acyl carrier protein | cytosol | 2.3.1.15 | CLJU_RS06280 | -
1-octadec-7-enoyl-sn-glycerol 3-phosphate O-acyltransferase (n-C18:1) | 1-octadec-11-enoyl-sn-glycerol 3-phosphate + Cis-octadec-11-enoyl-[acyl-carrier protein] (n-C18:1) → Acyl carrier protein + 1,2-dioctadec-11-enoyl-sn-glycerol 3-phosphate | cytosol | 2.3.1.51 | CLJU_RS03245 or CLJU_RS19340 | -
Glycerophosphodiester phosphodiesterase (Glycerophosphoethanolamine) | Sn-Glycero-3-phosphoethanolamine + H2O → Ethanolamine + Glycerol 3-phosphate + H+ | cytosol | 3.1.4.2, 3.1.4.46 | CLJU_c21800 | -
Glycerophosphodiester phosphodiesterase (Glycerophosphoglycerol) | Glycerophosphoglycerol + H2O → Glycerol 3-phosphate + Glycerol + H+ | cytosol | 3.1.4.46 | CLJU_c21800 | -

Genes: CLJU_RS19340, CLJU_RS03245, CLJU_RS14325, CLJU_RS04385, CLJU_RS03985, CLJU_RS06465, CLJU_RS06280, CLJU_c21800, CLJU_RS06515, CLJU_RS00340, CLJU_RS01425

Subsystem: Glycerophospholipid metabolism